One subsystem of iJN678 (mtefagh/sparseQFCA.jl), a genome-scale metabolic model of an organism or community that the file does not name: 3 reactions and 11 genes.
The model file names no subsystems; reactions are grouped by the subsystem or pathway that their identifiers have in BiGG, VMH, KEGG or MetaCyc, so a group may be only a fragment of its pathway.

1. Glyoxalate carboligase, EC 4.1.1.47
   21403.9 ATP C10H12N5O13P3 [cytosol] + 2.23842 CO2 [cytosol] + 2 Glyoxylate [cytosol] + 21407.1 H2O [cytosol] + NADH [cytosol] + 3.23842 D-Ribulose 1,5-bisphosphate [cytosol] + 21403.9 Zinc [cytosol] => 6.47684 3-Phospho-D-glycerate [cytosol] + 21403.9 ADP C10H12N5O10P2 [cytosol] + (R)-Glycerate [cytosol] + 21408.3 H+ [cytosol] + NAD+ [cytosol] + 21403.9 Phosphate [cytosol] + 21403.9 Zinc [periplasm]
   Genes: ilvB and ilvG and ilvN and rbcL and rbcS and mmsB and slr0798

2. Glycerate kinase, EC 2.7.1.31
   ATP C10H12N5O13P3 + (R)-Glycerate => 3-Phospho-D-glycerate + ADP C10H12N5O10P2 + H+  (cytosol)
   Genes: slr1840

3. Glycolate dehydrogenase (NAD), EC 1.1.1.26, 1.1.1.29, 1.1.1.79
   Glyoxylate + H+ + NADH => Glycolate C2H3O3 + NAD+  (cytosol)
   Genes: glcE and glcF and slr0806

Genes: ilvB, ilvG, ilvN, rbcL, rbcS, mmsB, slr0798, slr1840, glcE, glcF, slr0806

Subsystem: Glyoxylate Metabolism